A KEGG organism pathway
Organism: Bacillus pacificus (Prokaryotes > Bacteria > Bacilli > Bacillus)
Derived from the reference map by orthology, which does not show that the pathway is active here.
Only part of this genome's gene assignments is listed here. (part 6 of 8)

Further reactions
- Acetate <=> Acetyl adenylate. ATP + Acetate <=> Diphosphate + Acetyl adenylate (R00316, EC 6.2.1.1). Catalysed by acetyl-CoA synthetase: acsA, LMD38_03680, LMD38_14335.
- Acetyl adenylate <=> Acetyl-CoA. Acetyl adenylate + CoA <=> AMP + Acetyl-CoA (R00236, EC 6.2.1.1). Catalysed by acetyl-CoA synthetase: acsA, LMD38_03680, LMD38_14335.
- Acetaldehyde <=> Acetate. Acetaldehyde + NAD+ + H2O <=> Acetate + NADH + H+ (R00710, EC 1.2.1.3). Catalysed by aldehyde dehydrogenase (NAD+): LMD38_12930, LMD38_19925.
- Acetaldehyde <=> Phosphonoacetaldehyde. Phosphonoacetaldehyde + H2O <=> Acetaldehyde + Orthophosphate (R00747, EC 3.11.1.1). Catalysed by phosphonoacetaldehyde hydrolase: phnX (LMD38_19725).
- Pyruvate <=> (R)-Lactate. (R)-Lactate + 2 Ferricytochrome c <=> Pyruvate + 2 Ferrocytochrome c + 2 H+ (R00197, EC 1.1.2.4). Catalysed by D-lactate dehydrogenase (cytochrome): LMD38_09540.
- Pyruvate <=> Acetyl phosphate. Pyruvate + Orthophosphate + Oxygen <=> Acetyl phosphate + Hydrogen peroxide + CO2 (R00207, EC 1.2.3.3). Catalysed by pyruvate oxidase: LMD38_14865.
- Pyruvate <=> Acetyl-CoA. Acetyl-CoA + Formate <=> CoA + Pyruvate (R00212, EC 2.3.1.54). Catalysed by formate C-acetyltransferase: pflB (LMD38_23605).
- Pyruvate <=> (S)-Lactate. (S)-Lactate + NAD+ <=> Pyruvate + NADH + H+ (R00703, EC 1.1.1.27). Catalysed by L-lactate dehydrogenase: LMD38_01835, LMD38_02500, LMD38_17045.
- Pyruvate <=> L-Cysteine. L-Cysteine + H2O <=> Hydrogen sulfide + Pyruvate + Ammonia (R00782, EC 4.4.1.1, 4.4.1.13). Catalysed by cysteine-S-conjugate beta-lyase: metC; cysteine-S-conjugate beta-lyase: LMD38_02310; cystathionine gamma-lyase / homocysteine desulfhydrase: LMD38_05145.
- L-Cystine <=> Thiocysteine. L-Cystine + H2O <=> Pyruvate + Ammonia + Thiocysteine (R02408, EC 4.4.1.1, 4.4.1.13). Catalysed by cysteine-S-conjugate beta-lyase: metC; cysteine-S-conjugate beta-lyase: LMD38_02310; cystathionine gamma-lyase / homocysteine desulfhydrase: LMD38_05145.
- L-Cysteate <=> 3-Sulfopyruvate. L-Cysteate + 2-Oxoglutarate <=> 3-Sulfopyruvate + L-Glutamate (R02433, EC 2.6.1.1). Catalysed by aspartate aminotransferase: aspB.
- Pyruvate <=> D-Alanine. D-Alanine + 2-Oxoglutarate <=> Pyruvate + D-Glutamate (R01148, EC 2.6.1.21). Catalysed by D-alanine transaminase: LMD38_00715, dat.
- D-Alanine <=> D-Alanyl-D-alanine. ATP + 2 D-Alanine <=> ADP + Orthophosphate + D-Alanyl-D-alanine (R01150, EC 6.3.2.4). Catalysed by D-alanine-D-alanine ligase: ddlB (LMD38_14040), LMD38_24825.
- D-Alanine <=> O-D-Alanyl-poly(ribitol phosphate). ATP + D-Alanine + Poly(ribitol phosphate) <=> AMP + Diphosphate + O-D-Alanyl-poly(ribitol phosphate) (R02718, EC 6.1.1.13). Catalysed by D-alanine--poly(phosphoribitol) ligase subunit 1: dltA (LMD38_19485); D-alanine--poly(phosphoribitol) ligase subunit 2: dltC (LMD38_19495), dltC (LMD38_28465).
- Pyruvate <=> D-Alanine. D-Amino acid + Pyruvate <=> 2-Oxo acid + D-Alanine (R01344, EC 2.6.1.21). Catalysed by D-alanine transaminase: LMD38_00715, dat.
- Pyruvate <=> Mercaptopyruvate. Mercaptopyruvate + Thioredoxin <=> Hydrogen sulfide + Pyruvate + Thioredoxin disulfide (R03105, EC 2.8.1.2). Catalysed by thiosulfate/3-mercaptopyruvate sulfurtransferase: LMD38_18480.
- L-Cysteine <=> D-Cysteine (R00903, EC 5.1.1.10). Catalysed by amino-acid racemase: LMD38_03140, LMD38_15625.
- D-Cysteine <=> Pyruvate. D-Cysteine + H2O <=> Hydrogen sulfide + Ammonia + Pyruvate (R01874, EC 4.4.1.15). Catalysed by D-cysteine desulfhydrase: LMD38_10975.
- 3-Sulfinylpyruvate <=> 3-Sulfino-L-alanine. 3-Sulfino-L-alanine + 2-Oxoglutarate <=> 3-Sulfinylpyruvate + L-Glutamate (R02619, EC 2.6.1.1). Catalysed by aspartate aminotransferase: aspB.
- L-Cysteine + [Enzyme]-cysteine <=> [Enzyme]-S-sulfanylcysteine. [Enzyme]-cysteine + L-Cysteine <=> [Enzyme]-S-sulfanylcysteine + L-Alanine (R07460, EC 2.8.1.7). Catalysed by cysteine desulfurase: LMD38_03665, LMD38_04855, LMD38_05020.
- Taurine <=> Sulfoacetaldehyde. Taurine + Pyruvate <=> Sulfoacetaldehyde + L-Alanine (R05652, EC 2.6.1.77). Catalysed by taurine-pyruvate aminotransferase: LMD38_18350.
- Mercaptopyruvate <=> L-Cysteine. L-Cysteine + 2-Oxoglutarate <=> Mercaptopyruvate + Glutamate (R00896, EC 2.6.1.1). Catalysed by aspartate aminotransferase: aspB.
- Phosphoenolpyruvate <=> Pyruvate. Nucleoside triphosphate + Pyruvate <=> NDP + Phosphoenolpyruvate (R02320, EC 2.7.1.40). Catalysed by pyruvate kinase: pyk, LMD38_10365.
- Oxaloacetate <=> L-Aspartate. L-Aspartate + H2O + Oxygen <=> Oxaloacetate + Ammonia + Hydrogen peroxide (R00357, EC 1.4.3.16, 1.4.3.2). Catalysed by L-aspartate oxidase: nadB; L-amino-acid oxidase: LMD38_16465, LMD38_17040.
- 2-Oxoglutarate <=> Succinyl-CoA. 2-Oxoglutarate + CoA + NAD+ <=> Succinyl-CoA + CO2 + NADH + H+ (R08549, EC 1.2.1.105). Catalysed by 2-oxoglutarate dehydrogenase E1 component: odhA; dihydrolipoyl dehydrogenase: lpdA; 2-oxoglutarate dehydrogenase E2 component (dihydrolipoamide succinyltransferase): odhB.
- D-Glutamate <=> D-Glutamine. D-Glutamine + H2O <=> D-Glutamate + Ammonia (R01579, EC 3.5.1.2). Catalysed by glutaminase: glsA; phosphoribosylformylglycinamidine synthase subunit PurQ / glutaminase: purQ.
- L-Glutamine <=> D-Glutamine (R00579, EC 5.1.1.10). Catalysed by amino-acid racemase: LMD38_03140, LMD38_15625.
- 5'-Methylthioadenosine <=> 5'-S-Methyl-5'-thioinosine. 5'-Methylthioadenosine + H2O <=> 5'-S-Methyl-5'-thioinosine + Ammonia (R09660, EC 3.5.4.31). Catalysed by 5-methylthioadenosine/S-adenosylhomocysteine deaminase: LMD38_17275.
- 2-Hydroxy-6-oxoocta-2,4,7-trienoate <=> 3-Vinylcatechol. 3-Vinylcatechol + Oxygen <=> 2-Hydroxy-6-oxoocta-2,4,7-trienoate (R05404, EC 1.13.11.2). Catalysed by catechol 2,3-dioxygenase: LMD38_05205, LMD38_09485.
- 2-Methylpropanoyl-CoA <=> 2-Methylprop-2-enoyl-CoA. 2-Methylpropanoyl-CoA + Acceptor <=> 2-Methylprop-2-enoyl-CoA + Reduced acceptor (R02661, EC 1.3.8.1). Catalysed by butyryl-CoA dehydrogenase: acdA.
- (S)-3-Hydroxyisobutyrate <=> (S)-Methylmalonate semialdehyde. (S)-3-Hydroxyisobutyrate + NAD+ <=> (S)-Methylmalonate semialdehyde + NADH + H+ (R05066, EC 1.1.1.31). Catalysed by 3-hydroxyisobutyrate dehydrogenase: LMD38_15040.
- (S)-Methylmalonate semialdehyde <=> Propanoyl-CoA. (S)-Methylmalonate semialdehyde + CoA + NAD+ <=> Propanoyl-CoA + CO2 + NADH + H+ (R00935, EC 1.2.1.27). Catalysed by malonate-semialdehyde dehydrogenase (acetylating) / methylmalonate-semialdehyde dehydrogenase: LMD38_15035.
- (S)-Methylmalonate semialdehyde <=> Methylmalonate. (S)-Methylmalonate semialdehyde + NAD+ + H2O <=> Methylmalonate + NADH + H+ (R03869, EC 1.2.1.3). Catalysed by aldehyde dehydrogenase (NAD+): LMD38_12930, LMD38_19925.
- (S)-Methylmalonate semialdehyde <=> L-3-Aminoisobutanoate. L-3-Aminoisobutanoate + 2-Oxoglutarate <=> (S)-Methylmalonate semialdehyde + L-Glutamate (R04188, EC 2.6.1.22). Catalysed by 4-aminobutyrate aminotransferase / (S)-3-amino-2-methylpropionate transaminase / 5-aminovalerate transaminase: gabT.
- 2-Methylpropanoyl-CoA <=> [Dihydrolipoyllysine-residue (2-methylpropanoyl)transferase] S-(2-methylpropanoyl)dihydrolipoyllysine. 2-Methylpropanoyl-CoA + Enzyme N6-(dihydrolipoyl)lysine <=> CoA + [Dihydrolipoyllysine-residue (2-methylpropanoyl)transferase] S-(2-methylpropanoyl)dihydrolipoyllysine (R02662, EC 2.3.1.168). Catalysed by 2-oxoisovalerate dehydrogenase E2 component (dihydrolipoyl transacylase): LMD38_06275.
- Phenylpyruvate <=> 2-Hydroxyphenylacetate. Phenylpyruvate + Oxygen <=> 2-Hydroxyphenylacetate + CO2 (R01372, EC 1.13.11.27). Catalysed by 4-hydroxyphenylpyruvate dioxygenase: hppD.
- D-Phenylalanine <=> Phenylpyruvate. D-Phenylalanine + 2-Oxoglutarate <=> Phenylpyruvate + D-Glutamate (R01582, EC 2.6.1.21). Catalysed by D-alanine transaminase: LMD38_00715, dat.
- L-Phenylalanine <=> Phenylpyruvate. L-Phenylalanine + H2O + Oxygen <=> Phenylpyruvate + Ammonia + Hydrogen peroxide (R00689, EC 1.4.3.2). Catalysed by L-amino-acid oxidase: LMD38_16465, LMD38_17040.
- 2-Phenylacetamide <=> Phenylacetic acid. 2-Phenylacetamide + H2O <=> Phenylacetic acid + Ammonia (R02540, EC 3.5.1.4). Catalysed by amidase: LMD38_14115, LMD38_16255, LMD38_17055.
- L-Phenylalanine <=> L-Tyrosine. Tetrahydrobiopterin + L-Phenylalanine + Oxygen <=> Dihydrobiopterin + L-Tyrosine + H2O (R01795, EC 1.14.16.1). Catalysed by phenylalanine-4-hydroxylase: LMD38_05215.
- Isoquercitrin <=> Rutin. Rutin + H2O <=> Isoquercitrin + beta-L-Rhamnose (R13063, EC 3.2.1.40). Catalysed by alpha-L-rhamnosidase: LMD38_15570.
- Itaconate <=> Itaconyl-CoA. ATP + Itaconate + CoA <=> ADP + Orthophosphate + Itaconyl-CoA (R02404, EC 6.2.1.5). Catalysed by succinyl-CoA synthetase alpha subunit: sucD; succinyl-CoA synthetase beta subunit: sucC.
- Glycerone phosphate <=> Methylglyoxal. Glycerone phosphate <=> Methylglyoxal + Orthophosphate (R01016, EC 4.2.3.3). Catalysed by methylglyoxal synthase: mgsA (LMD38_18685).
- GTP <=> Guanosine 3'-diphosphate 5'-triphosphate. ATP + GTP <=> AMP + Guanosine 3'-diphosphate 5'-triphosphate (R00429, EC 2.7.6.5). Catalysed by GTP diphosphokinase / guanosine-3',5'-bis(diphosphate) 3'-diphosphatase: relA (LMD38_04965); GTP pyrophosphokinase: LMD38_05275, LMD38_20390.
- Guanosine 3'-diphosphate 5'-triphosphate <=> Guanosine 3',5'-bis(diphosphate). Guanosine 3'-diphosphate 5'-triphosphate + H2O <=> Guanosine 3',5'-bis(diphosphate) + Orthophosphate (R03409, EC 3.6.1.11, 3.6.1.40). Catalysed by exopolyphosphatase / guanosine-5'-triphosphate,3'-diphosphate pyrophosphatase: ppx (LMD38_07135).
- Guanosine 3',5'-bis(diphosphate) <=> GDP. Guanosine 3',5'-bis(diphosphate) + H2O <=> GDP + Diphosphate (R00336, EC 3.1.7.2). Catalysed by GTP diphosphokinase / guanosine-3',5'-bis(diphosphate) 3'-diphosphatase: relA.
- GDP <=> GTP. GTP + Pyruvate <=> GDP + Phosphoenolpyruvate (R00430, EC 2.7.1.40). Catalysed by pyruvate kinase: pyk, LMD38_10365.
- Guanosine <=> Guanine. Guanosine + H2O <=> Guanine + D-Ribose (R01677, EC 3.2.2.1). Catalysed by purine nucleosidase: LMD38_01330, LMD38_09375, LMD38_12655.
- Guanine <=> GMP. GMP + Diphosphate <=> Guanine + 5-Phospho-alpha-D-ribose 1-diphosphate (R01229, EC 2.4.2.22, 2.4.2.8). Catalysed by hypoxanthine phosphoribosyltransferase: hpt (LMD38_02775), hpt (LMD38_25910); xanthine phosphoribosyltransferase: LMD38_18515.
- Xanthosine <=> Xanthine. Xanthosine + H2O <=> Xanthine + D-Ribose (R02143, EC 3.2.2.1). Catalysed by purine nucleosidase: LMD38_01330, LMD38_09375, LMD38_12655.
- Xanthine <=> Xanthosine 5'-phosphate. Xanthosine 5'-phosphate + Diphosphate <=> Xanthine + 5-Phospho-alpha-D-ribose 1-diphosphate (R02142, EC 2.4.2.22, 2.4.2.8). Catalysed by hypoxanthine phosphoribosyltransferase: hpt; xanthine phosphoribosyltransferase: LMD38_18515.
- Xanthosine 5'-phosphate <=> Xanthosine. Xanthosine 5'-phosphate + H2O <=> Xanthosine + Orthophosphate (R02719, EC 3.1.3.5). Catalysed by 5'-nucleotidase: LMD38_06570.
- Xanthosine <=> Xanthine. Xanthosine + Orthophosphate <=> Xanthine + alpha-D-Ribose 1-phosphate (R02297, EC 2.4.2.1). Catalysed by purine-nucleoside phosphorylase: LMD38_06640; purine-nucleoside phosphorylase: deoD.
- dGTP <=> dGMP. dGTP + H2O <=> dGMP + Diphosphate (R01855, EC 3.6.1.-). Catalysed by XTP/dITP diphosphohydrolase: LMD38_04590.
- Deoxyguanosine <=> dGMP. ATP + Deoxyguanosine <=> ADP + dGMP (R01967, EC 2.7.1.113). Catalysed by deoxyguanosine kinase: LMD38_26170.
- Deoxyguanosine <=> dGMP. dGMP + H2O <=> Deoxyguanosine + Orthophosphate (R01968, EC 3.1.3.5). Catalysed by 5'-nucleotidase: LMD38_06570.
- Deoxyguanosine <=> Guanine. Deoxyguanosine + Orthophosphate <=> Guanine + 2-Deoxy-D-ribose 1-phosphate (R01969, EC 2.4.2.1). Catalysed by purine-nucleoside phosphorylase: LMD38_06640; purine-nucleoside phosphorylase: deoD.
- GTP <=> dGTP. GTP + Formate <=> dGTP + CO2 + H2O (R11633, EC 1.1.98.6). Catalysed by ribonucleoside-triphosphate reductase (formate): LMD38_09085.
- Dihydrofolate <=> Folate. Dihydrofolate + NAD+ <=> Folate + NADH + H+ (R02235, EC 1.5.1.3). Catalysed by dihydrofolate reductase: dfrA.
- Folate <=> Tetrahydrofolate. Tetrahydrofolate + 2 NAD+ <=> Folate + 2 NADH + 2 H+ (R00937, EC 1.5.1.3). Catalysed by dihydrofolate reductase: dfrA.
- Folinic acid <=> 5,10-Methenyltetrahydrofolate. ATP + Folinic acid + H+ <=> ADP + Orthophosphate + 5,10-Methenyltetrahydrofolate (R02301, EC 6.3.3.2). Catalysed by 5-formyltetrahydrofolate cyclo-ligase: LMD38_05655.
- Tetrahydrofolate <=> 10-Formyltetrahydrofolate. L-Methionyl-tRNA + 10-Formyltetrahydrofolate <=> Tetrahydrofolate + N-Formylmethionyl-tRNA (R03940, EC 2.1.2.9). Catalysed by methionyl-tRNA formyltransferase: fmt (LMD38_07795).
- Tetrahydrofolate <=> 5,10-Methenyltetrahydrofolate. 5'-Phosphoribosylglycinamide + 5,10-Methenyltetrahydrofolate + H2O <=> 5'-Phosphoribosyl-N-formylglycinamide + Tetrahydrofolate (R04326, EC 2.1.2.2). Catalysed by phosphoribosylglycinamide formyltransferase 1: purN.
- Folate <=> Tetrahydrofolate. Tetrahydrofolate + 2 NADP+ <=> Folate + 2 NADPH + 2 H+ (R00940, EC 1.5.1.3). Catalysed by dihydrofolate reductase: dfrA.
- Dihydrofolate <=> Folate. Dihydrofolate + NADP+ <=> Folate + NADPH + H+ (R02236, EC 1.5.1.3). Catalysed by dihydrofolate reductase: dfrA.
- L-Methionine <=> 4-Methylthio-2-oxobutanoic acid. L-Methionine + H2O + Oxygen <=> 4-Methylthio-2-oxobutanoic acid + Ammonia + Hydrogen peroxide (R00648, EC 1.4.3.2). Catalysed by L-amino-acid oxidase: LMD38_16465, LMD38_17040.
- L-Methionine <=> Methanethiol. O-Acetyl-L-homoserine + Methanethiol <=> L-Methionine + Acetate (R00651, EC 2.5.1.49). Catalysed by O-acetylhomoserine (thiol)-lyase: LMD38_26820.
- Thiosulfate <=> Sulfite. Thiosulfate + Cyanide ion <=> Sulfite + Thiocyanate (R01931, EC 2.8.1.1). Catalysed by thiosulfate/3-mercaptopyruvate sulfurtransferase: LMD38_18480.
- Adenosine <=> Adenine. Adenosine + H2O <=> Adenine + D-Ribose (R01245, EC 3.2.2.1). Catalysed by purine nucleosidase: LMD38_01330, LMD38_09375, LMD38_12655.
- Adenosine <=> Adenine. Adenosine + Orthophosphate <=> Adenine + alpha-D-Ribose 1-phosphate (R01561, EC 2.4.2.1). Catalysed by purine-nucleoside phosphorylase: LMD38_06640; purine-nucleoside phosphorylase: deoD; purine-nucleoside/S-methyl-5'-thioadenosine phosphorylase / adenosine deaminase: pgeF.
- AMP <=> Adenine. AMP + Diphosphate <=> Adenine + 5-Phospho-alpha-D-ribose 1-diphosphate (R00190, EC 2.4.2.7). Catalysed by adenine phosphoribosyltransferase: LMD38_04960.
- dATP <=> dADP. dATP + Pyruvate <=> dADP + Phosphoenolpyruvate (R01138, EC 2.7.1.40). Catalysed by pyruvate kinase: pyk, LMD38_10365.
- dADP <=> dAMP. ATP + dAMP <=> ADP + dADP (R01547, EC 2.7.4.3). Catalysed by adenylate kinase: LMD38_25500.
- dAMP <=> Deoxyadenosine. dAMP + H2O <=> Deoxyadenosine + Orthophosphate (R02088, EC 3.1.3.5). Catalysed by 5'-nucleotidase: LMD38_06570.
- Deoxyadenosine <=> Adenine. Deoxyadenosine + Orthophosphate <=> Adenine + 2-Deoxy-D-ribose 1-phosphate (R02557, EC 2.4.2.1). Catalysed by purine-nucleoside phosphorylase: LMD38_06640; purine-nucleoside phosphorylase: deoD.
- dAMP <=> Deoxyadenosine. ATP + Deoxyadenosine <=> ADP + dAMP (R02089, EC 2.7.1.76). Catalysed by deoxyadenosine/deoxycytidine kinase: LMD38_26175.
- ATP <=> dATP. ATP + Formate <=> dATP + CO2 + H2O (R11634, EC 1.1.98.6). Catalysed by ribonucleoside-triphosphate reductase (formate): LMD38_09085.
- Methanesulfonic acid <=> Sulfite. Methanesulfonic acid + Reduced FMN + Oxygen <=> FMN + Sulfite + H2O + Formaldehyde (R10206, EC 1.14.14.34, 1.14.14.5). Catalysed by alkanesulfonate monooxygenase: ssuD (LMD38_12510).
- L-Methionine <=> Methanethiol. L-Methionine + H2O <=> Methanethiol + Ammonia + 2-Oxobutanoate (R00654, EC 4.4.1.11). Catalysed by methionine-gamma-lyase: megL (LMD38_03635).
- L-Methionine <=> L-Methionine S-oxide. L-Methionine + Thioredoxin disulfide + H2O <=> L-Methionine S-oxide + Thioredoxin (R02025, EC 1.8.4.14). Catalysed by L-methionine (R)-S-oxide reductase: LMD38_03640.
- Cob(I)yrinate a,c diamide <=> Adenosyl cobyrinate a,c diamide. Cob(I)yrinate a,c diamide + ATP <=> Adenosyl cobyrinate a,c diamide + Triphosphate (R05220, EC 2.5.1.17). Catalysed by cob(I)alamin adenosyltransferase: LMD38_18960.
- 1-(5'-Phosphoribosyl)-5-amino-4-imidazolecarboxamide <=> 5-Amino-4-imidazolecarboxyamide. 1-(5'-Phosphoribosyl)-5-amino-4-imidazolecarboxamide + Diphosphate <=> 5-Amino-4-imidazolecarboxyamide + 5-Phospho-alpha-D-ribose 1-diphosphate (R04378, EC 2.4.2.7). Catalysed by adenine phosphoribosyltransferase: LMD38_04960.
- Inosine <=> Hypoxanthine. Inosine + H2O <=> Hypoxanthine + D-Ribose (R01770, EC 3.2.2.1). Catalysed by purine nucleosidase: LMD38_01330, LMD38_09375, LMD38_12655.
- Hypoxanthine <=> Adenine. Adenine + H2O <=> Hypoxanthine + Ammonia (R01244, EC 3.5.4.2). Catalysed by adenine deaminase: LMD38_11990.
- Hypoxanthine <=> Deoxyinosine. Deoxyinosine + Orthophosphate <=> Hypoxanthine + 2-Deoxy-D-ribose 1-phosphate (R02748, EC 2.4.2.1). Catalysed by purine-nucleoside phosphorylase: LMD38_06640; purine-nucleoside phosphorylase: deoD.
- IMP <=> Hypoxanthine. IMP + Diphosphate <=> Hypoxanthine + 5-Phospho-alpha-D-ribose 1-diphosphate (R01132, EC 2.4.2.8). Catalysed by hypoxanthine phosphoribosyltransferase: hpt.
- IMP <=> GMP. IMP + Ammonia + NADP+ <=> GMP + NADPH + H+ (R01134, EC 1.7.1.7). Catalysed by GMP reductase: guaC (LMD38_26525).
- Dimethylallyl diphosphate <=> tRNA containing 6-isopentenyladenosine. Dimethylallyl diphosphate + tRNA adenine <=> Diphosphate + tRNA containing 6-isopentenyladenosine (R01122, EC 2.5.1.75). Catalysed by tRNA dimethylallyltransferase: miaA (LMD38_08565).
- 3-Methyl-2-oxobutanoic acid <=> L-Valine. L-Valine + H2O + NAD+ <=> 3-Methyl-2-oxobutanoic acid + Ammonia + NADH + H+ (R01434, EC 1.4.1.9). Catalysed by leucine dehydrogenase: LMD38_06250.
- 3-Methyl-2-oxobutanoic acid <=> [Dihydrolipoyllysine-residue (2-methylpropanoyl)transferase] S-(2-methylpropanoyl)dihydrolipoyllysine. 3-Methyl-2-oxobutanoic acid + Enzyme N6-(lipoyl)lysine <=> [Dihydrolipoyllysine-residue (2-methylpropanoyl)transferase] S-(2-methylpropanoyl)dihydrolipoyllysine + CO2 (R01701, EC 1.2.4.4). Catalysed by 2-oxoisovalerate dehydrogenase E1 component subunit alpha: bfmBAA; 2-oxoisovalerate dehydrogenase E1 component subunit beta: bfmBAB.
- 2-Oxobutanoate <=> Propanoyl-CoA. 2-Oxobutanoate + CoA <=> Propanoyl-CoA + Formate (R06987, EC 2.3.1.54). Catalysed by formate C-acetyltransferase: pflB.
- 2-Oxobutanoate <=> 2-(alpha-Hydroxypropyl)thiamine diphosphate. 2-Oxobutanoate + Thiamin diphosphate <=> 2-(alpha-Hydroxypropyl)thiamine diphosphate + CO2 (R10996, EC 1.2.4.4). Catalysed by 2-oxoisovalerate dehydrogenase E1 component subunit alpha: bfmBAA; 2-oxoisovalerate dehydrogenase E1 component subunit beta: bfmBAB.
- 2-(alpha-Hydroxypropyl)thiamine diphosphate <=> Enzyme N6-(S-propyldihydrolipoyl)lysine. 2-(alpha-Hydroxypropyl)thiamine diphosphate + Enzyme N6-(lipoyl)lysine <=> Enzyme N6-(S-propyldihydrolipoyl)lysine + Thiamin diphosphate (R10997, EC 1.2.4.4). Catalysed by 2-oxoisovalerate dehydrogenase E1 component subunit alpha: bfmBAA; 2-oxoisovalerate dehydrogenase E1 component subunit beta: bfmBAB.
- (S)-3-Methyl-2-oxopentanoic acid <=> L-Isoleucine. L-Isoleucine + NAD+ + H2O <=> (S)-3-Methyl-2-oxopentanoic acid + Ammonia + NADH + H+ (R02196, EC 1.4.1.9). Catalysed by leucine dehydrogenase: LMD38_06250.
- (S)-3-Methyl-2-oxopentanoic acid <=> [Dihydrolipoyllysine-residue (2-methylpropanoyl)transferase] S-(2-methylbutanoyl)dihydrolipoyllysine. (S)-3-Methyl-2-oxopentanoic acid + Enzyme N6-(lipoyl)lysine <=> [Dihydrolipoyllysine-residue (2-methylpropanoyl)transferase] S-(2-methylbutanoyl)dihydrolipoyllysine + CO2 (R04225, EC 1.2.4.4). Catalysed by 2-oxoisovalerate dehydrogenase E1 component subunit alpha: bfmBAA; 2-oxoisovalerate dehydrogenase E1 component subunit beta: bfmBAB.
- (S)-2-Methylbutanoyl-CoA <=> [Dihydrolipoyllysine-residue (2-methylpropanoyl)transferase] S-(2-methylbutanoyl)dihydrolipoyllysine. (S)-2-Methylbutanoyl-CoA + Enzyme N6-(dihydrolipoyl)lysine <=> CoA + [Dihydrolipoyllysine-residue (2-methylpropanoyl)transferase] S-(2-methylbutanoyl)dihydrolipoyllysine (R03174, EC 2.3.1.168). Catalysed by 2-oxoisovalerate dehydrogenase E2 component (dihydrolipoyl transacylase): LMD38_06275.
- D-Fructose <=> D-Fructose 6-phosphate. ATP + D-Fructose <=> ADP + D-Fructose 6-phosphate (R00760, EC 2.7.1.4). Catalysed by fructokinase: LMD38_28005.
- D-Fructose 1-phosphate <=> Glycerone phosphate. D-Fructose 1-phosphate <=> Glycerone phosphate + D-Glyceraldehyde (R02568, EC 4.1.2.13). Catalysed by fructose-bisphosphate aldolase, class II: LMD38_00145.
- D-Fructose 1-phosphate <=> D-Fructose 1,6-bisphosphate. ATP + D-Fructose 1-phosphate <=> ADP + D-Fructose 1,6-bisphosphate (R13203, EC 2.7.1.56). Catalysed by 1-phosphofructokinase: pfkB (LMD38_08545).
- D-Mannose <=> D-Mannose 6-phosphate. Protein N(pi)-phospho-L-histidine + D-Mannose <=> Protein histidine + D-Mannose 6-phosphate (R02630, EC 2.7.1.191). Catalysed by mannose PTS system EIIBCA component: LMD38_00565.
- D-Fructose <=> D-Fructose 1-phosphate. Protein N(pi)-phospho-L-histidine + D-Fructose <=> Protein histidine + D-Fructose 1-phosphate (R03232, EC 2.7.1.202). Catalysed by fructose PTS system EIIBC or EIIC component: LMD38_08550.
- beta-D-Glucose <=> beta-D-Glucose 6-phosphate. ATP + beta-D-Glucose <=> ADP + beta-D-Glucose 6-phosphate (R01600, EC 2.7.1.2). Catalysed by glucokinase: glcK, LMD38_16575, LMD38_17485.
- alpha-D-Glucose <=> Dextrin. Dextrin + H2O <=> D-Glucose + Dextrin (R01791, EC 3.2.1.10). Catalysed by oligo-1,6-glucosidase: malL (LMD38_07030).
- alpha-D-Glucose 6-phosphate <=> alpha-D-Glucose. Protein N(pi)-phospho-L-histidine + D-Glucose <=> Protein histidine + alpha-D-Glucose 6-phosphate (R02738, EC 2.7.1.199). Catalysed by glucose PTS system EIICBA or EIICB component: ptsG (LMD38_06835).
- CMP <=> Cytidine. CMP + H2O <=> Cytidine + Orthophosphate (R00511, EC 3.1.3.5). Catalysed by 5'-nucleotidase: LMD38_06570.
- Cytidine <=> Uridine. Cytidine + H2O <=> Uridine + Ammonia (R01878, EC 3.5.4.5). Catalysed by cytidine deaminase: LMD38_05485, LMD38_12810, LMD38_17160.
- Cytidine <=> Cytosine. Cytidine + Orthophosphate <=> Cytosine + alpha-D-Ribose 1-phosphate (R02296, EC 2.4.2.2). Catalysed by pyrimidine-nucleoside phosphorylase: LMD38_06645, LMD38_17165.
- CMP <=> Cytidine. ATP + Cytidine <=> ADP + CMP (R00513, EC 2.7.1.48). Catalysed by uridine kinase: udk (LMD38_05105).
- CMP <=> Cytidine. UTP + Cytidine <=> UDP + CMP (R00516). Catalysed by uridine kinase: udk.
- CMP <=> Cytidine. GTP + Cytidine <=> GDP + CMP (R00517, EC 2.7.1.48). Catalysed by uridine kinase: udk.
- CMP <=> Cytidine. dATP + Cytidine <=> dADP + CMP (R01548). Catalysed by uridine kinase: udk.
- CMP <=> Cytidine. dGTP + Cytidine <=> dGDP + CMP (R02091). Catalysed by uridine kinase: udk.
- CMP <=> Cytidine. dCTP + Cytidine <=> dCDP + CMP (R02371). Catalysed by uridine kinase: udk.
- CMP <=> Cytidine. dUTP + Cytidine <=> dUDP + CMP (R02372). Catalysed by uridine kinase: udk.
- CDP <=> CMP. ATP + CMP <=> ADP + CDP (R00512, EC 2.7.4.25). Catalysed by CMP/dCMP kinase: cmk (LMD38_18865).
- dUDP <=> dUMP. ATP + dUMP <=> ADP + dUDP (R02098, EC 2.7.4.9). Catalysed by dTMP kinase: tmk.
- dUMP <=> dCMP. dCMP + H2O <=> dUMP + Ammonia (R01663, EC 3.5.4.12). Catalysed by dCMP deaminase: LMD38_05360.
- dUTP <=> UTP. UTP + Formate <=> dUTP + CO2 + H2O (R11635, EC 1.1.98.6). Catalysed by ribonucleoside-triphosphate reductase (formate): LMD38_09085.
- CTP <=> dCTP. CTP + Formate <=> dCTP + CO2 + H2O (R11636, EC 1.1.98.6). Catalysed by ribonucleoside-triphosphate reductase (formate): LMD38_09085.
- L-Lysine <=> (3S)-3,6-Diaminohexanoate (R00461, EC 5.4.3.2). Catalysed by lysine 2,3-aminomutase: ablA (LMD38_15255).
- D-Lysine <=> 6-Amino-2-oxohexanoate. D-Lysine + 2-Oxo acid <=> 6-Amino-2-oxohexanoate + D-Amino acid (R02851, EC 2.6.1.21). Catalysed by D-alanine transaminase: LMD38_00715, dat.
- L-Serine <=> D-Serine (R00589, EC 5.1.1.10). Catalysed by amino-acid racemase: LMD38_03140, LMD38_15625.
- D-Serine <=> Pyruvate. D-Serine <=> Pyruvate + Ammonia (R00221, EC 4.3.1.18). Catalysed by D-serine dehydratase: dsdA (LMD38_17715).
- L-Serine <=> Dehydroalanine. L-Serine <=> Dehydroalanine + H2O (R00590, EC 4.3.1.17). Catalysed by L-serine dehydratase: sdaAB, sdaAA.
- L-Serine <=> 5,10-Methylenetetrahydromethanopterin. L-Serine + 5,6,7,8-Tetrahydromethanopterin <=> 5,10-Methylenetetrahydromethanopterin + Glycine + H2O (R09099, EC 2.1.2.1). Catalysed by glycine hydroxymethyltransferase: glyA.
- Chitin <=> N-Acetyl-D-glucosamine. Chitin + H2O <=> N-Acetyl-D-glucosamine + Chitin (R01206, EC 3.2.1.14). Catalysed by chitinase: LMD38_08515, LMD38_23925.
- Chitin <=> Chitobiose. Chitin + H2O <=> Chitobiose + Chitin (R02334, EC 3.2.1.14). Catalysed by chitinase: LMD38_08515, LMD38_23925.
- Uroporphyrinogen I <=> Coproporphyrinogen I. Uroporphyrinogen I <=> Coproporphyrinogen I + 4 CO2 (R04972, EC 4.1.1.37). Catalysed by uroporphyrinogen decarboxylase: hemE.
- Heme <=> Heme O. Heme + H2O + trans,trans-Farnesyl diphosphate <=> Heme O + Diphosphate (R07411, EC 2.5.1.141). Catalysed by heme o synthase: ctaB (LMD38_07390).
- Heme O <=> Heme A. Heme O + H2O + 2 Acceptor <=> Heme A + 2 Reduced acceptor (R07412, EC 1.17.99.9). Catalysed by heme a synthase: ctaA (LMD38_07385).
- L-Proline <=> Hydroxyproline. L-Proline + 2-Oxoglutarate + Oxygen <=> Hydroxyproline + Succinate + CO2 (R01252, EC 1.14.11.2). Catalysed by prolyl 4-hydroxylase: LMD38_05800.
- Hydroxyproline <=> L-1-Pyrroline-3-hydroxy-5-carboxylate. Hydroxyproline + NAD+ <=> L-1-Pyrroline-3-hydroxy-5-carboxylate + NADH + H+ (R03291, EC 1.5.1.2). Catalysed by pyrroline-5-carboxylate reductase: proI, proC.
- Hydroxyproline <=> L-1-Pyrroline-3-hydroxy-5-carboxylate. Hydroxyproline + NADP+ <=> L-1-Pyrroline-3-hydroxy-5-carboxylate + NADPH + H+ (R03293, EC 1.5.1.2). Catalysed by pyrroline-5-carboxylate reductase: proI, proC.
- L-Proline <=> D-Proline (R01255, EC 5.1.1.4). Catalysed by proline racemase: LMD38_12915, LMD38_21500.
- alpha-D-Ribose 1-phosphate <=> D-Ribose 5-phosphate (R01057, EC 5.4.2.2, 5.4.2.7). Catalysed by phosphoglucomutase: LMD38_00555, LMD38_02245; phosphopentomutase: deoB (LMD38_06635).
- UMP <=> Uridine. UMP + H2O <=> Uridine + Orthophosphate (R00963, EC 3.1.3.5). Catalysed by 5'-nucleotidase: LMD38_06570.
- UMP <=> Uracil. UMP + Diphosphate <=> Uracil + 5-Phospho-alpha-D-ribose 1-diphosphate (R00966, EC 2.4.2.9). Catalysed by uracil phosphoribosyltransferase: upp (LMD38_00255); pyrimidine operon attenuation protein / uracil phosphoribosyltransferase: pyrR (LMD38_07670).
- UMP <=> Uridine. UTP + Uridine <=> UDP + UMP (R00967). Catalysed by uridine kinase: udk.
- UMP <=> Uridine. GTP + Uridine <=> GDP + UMP (R00968, EC 2.7.1.48). Catalysed by uridine kinase: udk.
- UMP <=> Uridine. ITP + Uridine <=> IDP + UMP (R00970). Catalysed by uridine kinase: udk.
- UMP <=> Uridine. dGTP + Uridine <=> dGDP + UMP (R01880). Catalysed by uridine kinase: udk.
- UMP <=> Uridine. dTTP + Uridine <=> dTDP + UMP (R02097). Catalysed by uridine kinase: udk.
- UMP <=> Uridine. dCTP + Uridine <=> dCDP + UMP (R02327). Catalysed by uridine kinase: udk.
- UMP <=> Uridine. dUTP + Uridine <=> dUDP + UMP (R02332). Catalysed by uridine kinase: udk.
- Thiamin diphosphate <=> Thiamin monophosphate. Thiamin diphosphate + H2O <=> Thiamin monophosphate + Orthophosphate (R00615, EC 3.6.1.-). Catalysed by ribosome biogenesis GTPase / thiamine phosphate phosphatase: rsgA.
- Thiamin diphosphate <=> Thiamin triphosphate. Thiamin diphosphate + ADP <=> Thiamin triphosphate + AMP (R11319, EC 2.7.4.3). Catalysed by adenylate kinase: LMD38_25500.
- 1-Phosphatidyl-D-myo-inositol <=> Inositol 1-phosphate. 1-Phosphatidyl-D-myo-inositol + H2O <=> Inositol 1-phosphate + 1,2-Diacyl-sn-glycerol (R03332, EC 3.1.4.3, 4.6.1.13). Catalysed by phospholipase C: plC (LMD38_22675); 1-phosphatidylinositol phosphodiesterase: plcA (LMD38_08320).
- Inositol 1-phosphate <=> myo-Inositol. Inositol 1-phosphate + H2O <=> myo-Inositol + Orthophosphate (R01185, EC 3.1.3.25). Catalysed by myo-inositol-1(or 4)-monophosphatase: LMD38_07325.

This pathway is Metabolic pathways - Bacillus pacificus.
KEGG pathway bpac01100
